2-Oxocarboxylic acid metabolism - Chelonus insularis
KEGG pathway cins01210
Organism: Chelonus insularis (Eukaryotes > Animals > Insects > Hymenoptera)
Derived from the reference map by orthology, which does not show that the pathway is active here.
Class: Pathway map

## Citrate cycle, first carbon oxidation, oxaloacetate => 2-oxoglutarate (module M00010, complete in this genome)
1) Oxaloacetate + Acetyl-CoA => Citrate. Citrate + CoA <=> Acetyl-CoA + H2O + Oxaloacetate (R00351, EC 2.3.3.1). Catalysed by citrate synthase: kdn (118075069).
2) Citrate => Isocitrate. Citrate <=> cis-Aconitate + H2O (R01325, EC 4.2.1.3). Catalysed by aconitate hydratase: 118064180, 118074801. Then: Isocitrate <=> cis-Aconitate + H2O (R01900, EC 4.2.1.3). Catalysed by aconitate hydratase: 118064180, 118074801. Alternatively: Citrate <=> Isocitrate (R01324, EC 4.2.1.3). Catalysed by aconitate hydratase: 118064180, 118074801.
3) Isocitrate => 2-Oxoglutarate. Isocitrate + NADP+ <=> Oxalosuccinate + NADPH + H+ (R01899, EC 1.1.1.42). Catalysed by isocitrate dehydrogenase: Idh (118068019). Then: Oxalosuccinate <=> 2-Oxoglutarate + CO2 (R00268, EC 1.1.1.42). Catalysed by isocitrate dehydrogenase: Idh. Alternatively: Isocitrate + NADP+ <=> 2-Oxoglutarate + CO2 + NADPH + H+ (R00267, EC 1.1.1.42). Catalysed by isocitrate dehydrogenase: Idh. Alternatively: Isocitrate + NAD+ <=> 2-Oxoglutarate + CO2 + NADH + H+ (R00709, EC 1.1.1.41). Catalysed by isocitrate dehydrogenase (NAD+): Idh3g (118069438), Idh3a (118073074), Idh3b (118074853).

## Further reactions
* 3-Methyl-2-oxobutanoic acid <=> L-Valine. L-Valine + 2-Oxoglutarate <=> 3-Methyl-2-oxobutanoic acid + L-Glutamate (R01214, EC 2.6.1.42). Catalysed by branched-chain amino acid aminotransferase: Bcat (118074669).
* (S)-3-Methyl-2-oxopentanoic acid <=> L-Isoleucine. L-Isoleucine + 2-Oxoglutarate <=> (S)-3-Methyl-2-oxopentanoic acid + L-Glutamate (R02199, EC 2.6.1.42). Catalysed by branched-chain amino acid aminotransferase: Bcat.
* N-Acetylornithine => L-Ornithine. N-Acetylornithine + H2O <=> Acetate + L-Ornithine (R00669, EC 3.5.1.14). Catalysed by aminoacylase: 118074271.
* 2-Oxoglutarate <=> L-Glutamate. L-Alanine + 2-Oxoglutarate <=> Pyruvate + L-Glutamate (R00258, EC 2.6.1.2). Catalysed by alanine transaminase: 118070243.
* Links 2-Oxoglutarate + L-Phenylalanine and L-Glutamate + Phenylpyruvate. L-Phenylalanine + 2-Oxoglutarate <=> Phenylpyruvate + L-Glutamate (R00694, EC 2.6.1.1). Catalysed by aspartate aminotransferase, cytoplasmic: Got1 (118069315); aspartate aminotransferase, mitochondrial: Got2 (118073532).
* Links 2-Oxoglutarate + L-Tyrosine and L-Glutamate + 3-(4-Hydroxyphenyl)pyruvate. L-Tyrosine + 2-Oxoglutarate <=> 3-(4-Hydroxyphenyl)pyruvate + L-Glutamate (R00734, EC 2.6.1.1). Catalysed by aspartate aminotransferase, cytoplasmic: Got1; aspartate aminotransferase, mitochondrial: Got2.
* 2-Oxoglutarate => Succinyl-CoA. 2-Oxoglutarate + CoA + NAD+ <=> Succinyl-CoA + CO2 + NADH + H+ (R08549, EC 1.2.1.105). Catalysed by 2-oxoglutarate dehydrogenase E1 component: Nc73EF (118073872); dihydrolipoyl dehydrogenase: 118071313; 2-oxoglutarate dehydrogenase E2 component (dihydrolipoamide succinyltransferase): 118067455.
* 2-Oxoadipate => Glutaryl-CoA. 2-Oxoadipate + CoA + NAD+ <=> Glutaryl-CoA + CO2 + NADH + H+ (R01933, EC 1.2.1.-). Catalysed by dihydrolipoyl dehydrogenase: 118071313; 2-oxoglutarate dehydrogenase E2 component (dihydrolipoamide succinyltransferase): 118067455; 2-oxoadipate dehydrogenase E1 component: 118074910.
* Pyruvate => Acetyl-CoA. Pyruvate + CoA + NAD+ <=> Acetyl-CoA + CO2 + NADH + H+ (R00209, EC 1.2.1.104). Catalysed by pyruvate dehydrogenase E1 component subunit alpha: 118068117; pyruvate dehydrogenase E1 component subunit beta: Pdhb (118068815); dihydrolipoyl dehydrogenase: 118071313; pyruvate dehydrogenase E2 component (dihydrolipoyllysine-residue acetyltransferase): muc (118065044), 118074667.
* 3-Methyl-2-oxobutanoic acid => 2-Methylpropanoyl-CoA. 3-Methyl-2-oxobutanoic acid + CoA + NAD+ <=> 2-Methylpropanoyl-CoA + CO2 + NADH + H+ (R01210, EC 1.2.1.25). Catalysed by 2-oxoisovalerate dehydrogenase E1 component subunit alpha: BckdhA (118069732); 2-oxoisovalerate dehydrogenase E1 component subunit beta: BckdhB (118071009); dihydrolipoyl dehydrogenase: 118071313; 2-oxoisovalerate dehydrogenase E2 component (dihydrolipoyl transacylase): Dbct (118069591).
* 2-Oxobutanoate <=> (S)-2-Aminobutanoate. (S)-2-Aminobutanoate + 2-Oxoglutarate <=> 2-Oxobutanoate + L-Glutamate (R10991, EC 2.6.1.42). Catalysed by branched-chain amino acid aminotransferase: Bcat.
* 2-Oxobutanoate <=> (S)-2-Aminobutanoate. L-Alanine + 2-Oxobutanoate <=> Pyruvate + (S)-2-Aminobutanoate (R10992, EC 2.6.1.44). Catalysed by alanine-glyoxylate transaminase / (R)-3-amino-2-methylpropionate-pyruvate transaminase: 118066921.
* (S)-3-Methyl-2-oxopentanoic acid => (S)-2-Methylbutanoyl-CoA. (S)-3-Methyl-2-oxopentanoic acid + CoA + NAD+ <=> (S)-2-Methylbutanoyl-CoA + CO2 + NADH + H+ (R03171, EC 1.2.1.25). Catalysed by 2-oxoisovalerate dehydrogenase E1 component subunit alpha: BckdhA; 2-oxoisovalerate dehydrogenase E1 component subunit beta: BckdhB; dihydrolipoyl dehydrogenase: 118071313; 2-oxoisovalerate dehydrogenase E2 component (dihydrolipoyl transacylase): Dbct.
* Oxaloacetate <=> L-Aspartate. L-Aspartate + 2-Oxoglutarate <=> Oxaloacetate + L-Glutamate (R00355, EC 2.6.1.1). Catalysed by aspartate aminotransferase, cytoplasmic: Got1; aspartate aminotransferase, mitochondrial: Got2.
* 4-Methyl-2-oxopentanoate <=> L-Leucine. L-Leucine + 2-Oxoglutarate <=> 4-Methyl-2-oxopentanoate + L-Glutamate (R01090, EC 2.6.1.42). Catalysed by branched-chain amino acid aminotransferase: Bcat.
* 4-Methyl-2-oxopentanoate => 3-Methylbutanoyl-CoA. 4-Methyl-2-oxopentanoate + CoA + NAD+ <=> 3-Methylbutanoyl-CoA + CO2 + NADH + H+ (R01651, EC 1.2.1.25). Catalysed by 2-oxoisovalerate dehydrogenase E1 component subunit alpha: BckdhA; 2-oxoisovalerate dehydrogenase E1 component subunit beta: BckdhB; dihydrolipoyl dehydrogenase: 118071313; 2-oxoisovalerate dehydrogenase E2 component (dihydrolipoyl transacylase): Dbct.
* L-Alanine <=> Pyruvate. L-Alanine + Glyoxylate <=> Pyruvate + Glycine (R00369, EC 2.6.1.44). Catalysed by alanine-glyoxylate transaminase / (R)-3-amino-2-methylpropionate-pyruvate transaminase: 118066921; alanine-glyoxylate transaminase / serine-glyoxylate transaminase / serine-pyruvate transaminase: Agxt (118068484).
* Links 2-Oxo-5-methylthiopentanoic acid and Homomethionine. 2-Oxo-5-methylthiopentanoic acid + L-Amino acid <=> Homomethionine + 2-Oxo acid (R08622, EC 2.6.1.-). Catalysed by branched-chain amino acid aminotransferase: Bcat.
* Links 2-Oxo-6-methylthiohexanoic acid and Dihomomethionine. 2-Oxo-6-methylthiohexanoic acid + L-Amino acid <=> Dihomomethionine + 2-Oxo acid (R08626, EC 2.6.1.-). Catalysed by branched-chain amino acid aminotransferase: Bcat.

## Modules complete in this genome
* Citrate cycle, first carbon oxidation, oxaloacetate => 2-oxoglutarate (M00010)
* Pyruvate oxidation, pyruvate => acetyl-CoA (M00307)
